Lactobacillus_plantarum_WCFS1_SEED_model (Waschina/gapseqEval): Reactions with no subsystem (part 2 of 3)
Organism: Lactiplantibacillus plantarum WCFS1
331 reactions and 253 genes.

106. Phospholipase A1 (phosphatidate, n-C18:0) (periplasm) (rxn09128_c0), EC 3.1.1.32
   H+ + 2-octadecanoyl-sn-glycerol 3-phosphate + ocdca → 1,2-dioctadecanoyl-sn-glycerol 3-phosphate + H2O  (cytosol_0)
   Genes: unknown gene

107. CDP-diacylglycerol synthetase (n-C18:0) (rxn08311_c0), EC 2.7.7.41
   CTP + 1,2-dioctadecanoyl-sn-glycerol 3-phosphate ⇌ PPi + H+ + CDP-1,2-dioctadecanoylglycerol  (cytosol_0)
   Genes: fig|220668.9.peg.1735

108. diacylglycerol kinase (n-C18:0) (rxn08299_c0), EC 2.7.1.107
   1,2-dioctadecanoyl-sn-glycerol 3-phosphate + ADP → ATP + 1,2-Diacyl-sn-glycerol dioctadecanoyl  (cytosol_0)
   Genes: unknown gene

109. stearoyl-UDP-glucosyltransferase (monoglucosyl) (rxn10282_c0)
   UDP-glucose + 1,2-Diacyl-sn-glycerol dioctadecanoyl → UDP + Monoglucosyl-1,2 distearoylglycerol  (cytosol_0)
   Genes: unknown gene

110. stearoyl-UDP-glucosyltransferase (diglucosyl) (rxn10273_c0)
   UDP-glucose + Monoglucosyl-1,2 distearoylglycerol → Diglucosyl-1,2 distearoylglycerol + UDP  (cytosol_0)
   Genes: unknown gene

111. stearoyl-lipoteichoic acid synthesis (n=24), linked, unsubstituted (rxn10291_c0), EC 2.7.8.12
   Diglucosyl-1,2 distearoylglycerol + 24 CDPglycerol → 24 CMP + 24 H+ + Stearoyllipoteichoic acid (n=24), linked, unsubstituted  (cytosol_0)
   Genes: unknown gene

112. stearoyl-lipoteichoic acid synthesis (n=24), linked, glucose substituted (rxn10300_c0), EC 2.4.1.52
   24 UDP-glucose + Stearoyllipoteichoic acid (n=24), linked, unsubstituted ⇌ 24 UDP + Stearoyllipoteichoic acid (n=24), linked, glucose substituted  (cytosol_0)
   Genes: fig|220668.9.peg.1104 or fig|220668.9.peg.1105 or fig|220668.9.peg.1099 or fig|220668.9.peg.1106

113. stearoyl-lipoteichoic acid synthesis (n=24), unlinked, D-alanine substituted (rxn10318_c0)
   24 ATP + 24 D-Alanine + Stearoyllipoteichoic acid (n=24), linked, unsubstituted → 24 PPi + 24 AMP + 48 H+ + Stearoyllipoteichoic acid (n=24), linked, D-alanine substituted  (cytosol_0)
   Genes: fig|220668.9.peg.1703

114. stearoyl-lipoteichoic acid synthesis (n=24), linked, N-acetylglucosamine substituted (rxn10309_c0), EC 2.7.8.-
   24 UDP-N-acetylglucosamine + Stearoyllipoteichoic acid (n=24), linked, unsubstituted → 24 UDP + Stearoyllipoteichoic acid (n=24), linked, N-acetyl-D-glucosamine  (cytosol_0)
   Genes: unknown gene

115. Phospholipase A1 (phosphatidylethanolamine, n-C18:0) (periplasm) (rxn09135_c0), EC 3.1.1.32
   ocdca + 2-Acyl-sn-glycero-3-phosphoethanolamine (n-C18:0) + H+ → phosphatidylethanolamine dioctadecanoyl + H2O  (cytosol_0)
   Genes: unknown gene

116. Phospholipase A2 (phosphatidylglycerol, n-C18:0) (periplasm) (rxn09163_c0), EC 3.1.1.4
   ocdca + H+ + 1-Acyl-sn-glycero-3-phosphoglycerol octadecanoyl → Phosphatidylglycerol dioctadecanoyl + H2O  (cytosol_0)
   Genes: unknown gene

117. stearoyl-cardiolipin synthase (rxn10336_c0)
   2 Phosphatidylglycerol dioctadecanoyl → Stearoylcardiolipin (B. subtilis) + Glycerol  (cytosol_0)
   Genes: unknown gene

118. Lysophospholipase L1 (2-acylglycerophosphoglycerol, n-C14:1) (periplasm) (rxn08812_c0), EC 3.1.1.5
   H2O + 1-Acyl-sn-glycero-3-phosphoglycerol tetradec-7-enoyl ⇌ H+ + Glycerophosphoglycerol + tetradecenoate  (cytosol_0)
   Genes: fig|220668.9.peg.1133

119. Lysophospholipase L2 (2-acylglycerophosphoglycerol, n-C14:0) (rxn08846_c0), EC 3.1.1.5
   H2O + 2-Acyl-sn-glycero-3-phosphoglycerol tetradecanoyl ⇌ H+ + Glycerophosphoglycerol + Myristic acid  (cytosol_0)
   Genes: fig|220668.9.peg.1133

120. Lysophospholipase L2 (2-acylglycerophosphoglycerol, n-C18:1) (rxn08851_c0), EC 3.1.1.5
   H2O + 2-Acyl-sn-glycero-3-phosphoglycerol octadec-11-enoyl ⇌ H+ + Glycerophosphoglycerol + octadecenoate  (cytosol_0)
   Genes: fig|220668.9.peg.1133

121. Lysophospholipase L1 (2-acylglycerophosphoglycerol, n-C14:0) (periplasm) (rxn08811_c0), EC 3.1.1.5
   H2O + 1-Acyl-sn-glycero-3-phosphoglycerol tetradecanoyl ⇌ H+ + Glycerophosphoglycerol + Myristic acid  (cytosol_0)
   Genes: fig|220668.9.peg.1133

122. Lysophospholipase L1 (2-acylglycerophosphoglycerol, n-C18:1) (periplasm) (rxn08816_c0), EC 3.1.1.5
   H2O + 1-Acyl-sn-glycero-3-phosphoglycerol octadec-11-enoyl ⇌ H+ + Glycerophosphoglycerol + octadecenoate  (cytosol_0)
   Genes: fig|220668.9.peg.1133

123. Lysophospholipase L2 (2-acylglycerophosphoglycerol, n-C16:1) (rxn08849_c0), EC 3.1.1.5
   H2O + 2-Acyl-sn-glycero-3-phosphoglycerol hexadec-9-enoyl ⇌ H+ + Glycerophosphoglycerol + hexadecenoate  (cytosol_0)
   Genes: fig|220668.9.peg.1133

124. anteisoheptadecanoyl-CDPdiacylglycerol-serine O-phosphatidyltransferase (rxn10227_c0), EC 2.7.8.8
   L-Serine + CDP-1,2-dianteisoheptadecanoylglycerol → Dianteisoheptadecanoylphosphatidylserine + CMP + 2 H+  (cytosol_0)
   Genes: unknown gene

125. anteisoheptadecanoyl-phosphatidylserine decarboxylase (rxn10233_c0), EC 4.1.1.65
   2 H+ + Dianteisoheptadecanoylphosphatidylserine → Dianteisoheptadecanoylphosphatidylethanolamine + CO2  (cytosol_0)
   Genes: unknown gene

126. anteisoheptadecanoyl-Diacylglycerol kinase (rxn10254_c0), EC 2.7.1.107
   1,2-dianteisoheptadecanoyl-sn-glycerol 3-phosphate + ADP → ATP + 1,2-Dianteisoheptadecanoyl-sn-glycerol  (cytosol_0)
   Genes: unknown gene

127. anteisoheptadecanoyl-UDP-glucosyltransferase (monoglucosyl) (rxn10284_c0)
   UDP-glucose + 1,2-Dianteisoheptadecanoyl-sn-glycerol → Monoglucosyl-1,2 dianteisoheptadecanoylglycerol + UDP  (cytosol_0)
   Genes: unknown gene

128. anteisoheptadecanoyl-UDP-glucosyltransferase (diglucosyl) (rxn10275_c0)
   Monoglucosyl-1,2 dianteisoheptadecanoylglycerol + UDP-glucose → Diglucosyl-1,2 dianteisoheptadecanoylglycerol + UDP  (cytosol_0)
   Genes: unknown gene

129. anteisoheptadecanoyl-lipoteichoic acid synthesis (n=24), linked, unsubstituted (rxn10293_c0), EC 2.7.8.12
   24 CDPglycerol + Diglucosyl-1,2 dianteisoheptadecanoylglycerol → Anteisoheptadecanoyllipoteichoic acid (n=24), linked, unsubstituted + 24 H+ + 24 CMP  (cytosol_0)
   Genes: unknown gene

130. anteisoheptadecanoyl-lipoteichoic acid synthesis (n=24), linked, glucose substituted (rxn10302_c0), EC 2.4.1.52
   24 UDP-glucose + Anteisoheptadecanoyllipoteichoic acid (n=24), linked, unsubstituted ⇌ 24 UDP + Anteisoheptadecanoyllipoteichoic acid (n=24), linked, glucose substituted  (cytosol_0)
   Genes: fig|220668.9.peg.1104 or fig|220668.9.peg.1099 or fig|220668.9.peg.1105 or fig|220668.9.peg.1106

131. anteisoheptadecanoyl-lipoteichoic acid synthesis (n=24), unlinked, D-alanine substituted (rxn10320_c0)
   24 ATP + 24 D-Alanine + Anteisoheptadecanoyllipoteichoic acid (n=24), linked, unsubstituted → 24 PPi + 24 AMP + 48 H+ + Anteisoheptadecanoyllipoteichoic acid (n=24), linked, D-alanine substituted  (cytosol_0)
   Genes: fig|220668.9.peg.1703

132. anteisoheptadecanoyl-lipoteichoic acid synthesis (n=24), linked, N-acetylglucosamine substituted (rxn10311_c0), EC 2.7.8.-
   Anteisoheptadecanoyllipoteichoic acid (n=24), linked, unsubstituted + 24 UDP-N-acetylglucosamine → 24 UDP + Anteisoheptadecanoyllipoteichoic acid (n=24), linked, N-acetyl-D-glucosamine  (cytosol_0)
   Genes: unknown gene

133. 12-methyl-tetra-decanoyl-ACP:[acyl-carrier-protein] transferase (rxn05451_c0), EC 2.3.1.0
   CoA + 2 H+ + 12-methyl-tetra-decanoyl-ACP ⇌ fa4coa + ACP  (cytosol_0)
   Genes: fig|220668.9.peg.1412

134. 12-methyl-tridecanoyl-ACP:[acyl-carrier-protein] transferase (rxn05455_c0), EC 2.3.1.0
   CoA + 2 H+ + 12-methyl-tridecanoyl-ACP ⇌ fa1coa + ACP  (cytosol_0)
   Genes: fig|220668.9.peg.1412

135. 15-methyl-hexa-decanoyl-ACP:[acyl-carrier-protein] transferase (rxn05454_c0), EC 2.3.1.0
   CoA + 2 H+ + 15-methyl-hexa-decanoyl-ACP ⇌ fa11coa + ACP  (cytosol_0)
   Genes: fig|220668.9.peg.1412

136. 14-methyl-pentadecanoyl-ACP:[acyl-carrier-protein] transferase (rxn05456_c0), EC 2.3.1.0
   CoA + 2 H+ + 14-methyl-pentadecanoyl-ACP ⇌ fa6coa + ACP  (cytosol_0)
   Genes: fig|220668.9.peg.1412

137. 3-methylbutanoyl-CoA:[acyl-carrier-protein] transferase (rxn05383_c0), EC 2.3.1.0
   Isovaleryl-CoA + ACP ⇌ CoA + H+ + isovaleryl-ACP  (cytosol_0)
   Genes: fig|220668.9.peg.1412

138. 3-methylbutanoyl-ACP:malonyl-[acyl-carrier-protein] C-acyltransferase (decarboxylating) (rxn05384_c0), EC 2.3.1.0
   Malonyl-acyl-carrierprotein- + isovaleryl-ACP → CO2 + ACP + 5-methyl-3-oxo-hexanoyl-ACP  (cytosol_0)
   Genes: fig|220668.9.peg.1414 and (fig|220668.9.peg.492 or fig|220668.9.peg.1410)

139. 5-methyl-3-oxo-hexanoyl-ACP:NADP+ oxidoreductase (rxn05385_c0), EC 1.1.1.0
   5-methyl-3-oxo-hexanoyl-ACP + H+ + NADPH → NADP + 5-methyl-3-hydroxy-hexanoyl-ACP  (cytosol_0)
   Genes: unknown gene

140. 5-methyl-3-hydroxy-hexanoyl-ACP hydro-lyase (rxn05386_c0), EC 4.2.1.0
   5-methyl-3-hydroxy-hexanoyl-ACP → 5-methyl-trans-hex-2-enoyl-ACP + H2O  (cytosol_0)
   Genes: unknown gene

141. 5-methyl-trans-hex-2-enoyl-ACP:NAD+ oxidoreductase (A-specific) (rxn05439_c0), EC 1.3.1.0
   NADH + H+ + 5-methyl-trans-hex-2-enoyl-ACP → NAD + 5-methyl-hexanoyl-ACP  (cytosol_0)
   Genes: fig|220668.9.peg.1420

142. 5-methyl-hexanoyl-ACP:malonyl-[acyl-carrier-protein] C-acyltransferase (decarboxylating) (rxn05388_c0), EC 2.3.1.0
   Malonyl-acyl-carrierprotein- + 5-methyl-hexanoyl-ACP → CO2 + ACP + 7-methyl-3-oxo-octanoyl-ACP  (cytosol_0)
   Genes: (fig|220668.9.peg.492 or fig|220668.9.peg.1410) and fig|220668.9.peg.1414

143. 7-methyl-3-oxo-octanoyl-ACP:NADP+ oxidoreductase (rxn05389_c0), EC 1.1.1.0
   NADPH + H+ + 7-methyl-3-oxo-octanoyl-ACP → NADP + 7-methyl-3-hydroxy-octanoyl-ACP  (cytosol_0)
   Genes: unknown gene

144. 7-methyl-3-hydroxy-octanoyl-ACP hydro-lyase (rxn05390_c0), EC 4.2.1.0
   7-methyl-3-hydroxy-octanoyl-ACP → H2O + 7-methyl-trans-oct-2-enoyl-ACP  (cytosol_0)
   Genes: unknown gene

145. 7-methyl-trans-oct-2-enoyl-ACP:NAD+ oxidoreductase (A-specific) (rxn05440_c0), EC 1.3.1.0
   NADH + H+ + 7-methyl-trans-oct-2-enoyl-ACP → NAD + 7-methyl-octanoyl-ACP  (cytosol_0)
   Genes: fig|220668.9.peg.1420

146. 7-methyl-octanoyl-ACP:malonyl-[acyl-carrier-protein] C-acyltransferase (decarboxylating) (rxn05392_c0), EC 2.3.1.0
   Malonyl-acyl-carrierprotein- + 7-methyl-octanoyl-ACP → CO2 + ACP + 9-methyl-3-oxo-decanoyl-ACP  (cytosol_0)
   Genes: (fig|220668.9.peg.1410 or fig|220668.9.peg.492) and fig|220668.9.peg.1414

147. 9-methyl-3-oxo-decanoyl-ACP:NADP+ oxidoreductase (rxn05393_c0), EC 1.1.1.0
   NADPH + H+ + 9-methyl-3-oxo-decanoyl-ACP → NADP + 9-methyl-3-hydroxy-decanoyl-ACP  (cytosol_0)
   Genes: unknown gene

148. 9-methyl-3-hydroxy-decanoyl-ACP hydro-lyase (rxn05394_c0), EC 4.2.1.0
   9-methyl-3-hydroxy-decanoyl-ACP → H2O + 9-methyl-trans-dec-2-enoyl-ACP  (cytosol_0)
   Genes: unknown gene

149. 9-methyl-trans-dec-2-enoyl-ACP:NAD+ oxidoreductase (A-specific) (rxn05441_c0), EC 1.3.1.0
   NADH + H+ + 9-methyl-trans-dec-2-enoyl-ACP → NAD + 9-methyl-decanoyl-ACP  (cytosol_0)
   Genes: fig|220668.9.peg.1420

150. 9-methyl-decanoyl-ACP:malonyl-[acyl-carrier-protein] C-acyltransferase (decarboxylating) (rxn05396_c0), EC 2.3.1.0
   Malonyl-acyl-carrierprotein- + 9-methyl-decanoyl-ACP → CO2 + ACP + 11-methyl-3-oxo-dodecanoyl-ACP  (cytosol_0)
   Genes: fig|220668.9.peg.1414 and (fig|220668.9.peg.492 or fig|220668.9.peg.1410)

151. 11-methyl-3-oxo-dodecanoyl-ACP:NADP+ oxidoreductase (rxn05397_c0), EC 1.1.1.0
   H+ + NADPH + 11-methyl-3-oxo-dodecanoyl-ACP → 11-methyl-3-hydroxy-dodecanoyl-ACP + NADP  (cytosol_0)
   Genes: unknown gene

152. 11-methyl-3-hydroxy-dodecanoyl-ACP hydro-lyase (rxn05398_c0), EC 4.2.1.0
   11-methyl-3-hydroxy-dodecanoyl-ACP → H2O + 11-methyl-trans-dodec-2-enoyl-ACP  (cytosol_0)
   Genes: unknown gene

153. 11-methyl-trans-dodec-2-enoyl-ACP:NAD+ oxidoreductase (A-specific) (rxn05442_c0), EC 1.3.1.0
   NADH + H+ + 11-methyl-trans-dodec-2-enoyl-ACP → NAD + 11-methyl-dodecanoyl-ACP  (cytosol_0)
   Genes: fig|220668.9.peg.1420

154. 11-methyl-dodecanoyl-ACP:malonyl-[acyl-carrier-protein] C-acyltransferase (decarboxylating) (rxn05400_c0), EC 2.3.1.0
   Malonyl-acyl-carrierprotein- + 11-methyl-dodecanoyl-ACP → CO2 + ACP + 13-methyl-3-oxo-tetra-decanoyl-ACP  (cytosol_0)
   Genes: fig|220668.9.peg.1414 and (fig|220668.9.peg.492 or fig|220668.9.peg.1410)

155. 13-methyl-3-oxo-tetra-decanoyl-ACP:NADP+ oxidoreductase (rxn05401_c0), EC 1.1.1.0
   NADPH + H+ + 13-methyl-3-oxo-tetra-decanoyl-ACP → 13-methyl-3-hydroxy-tetra-decanoyl-ACP + NADP  (cytosol_0)
   Genes: unknown gene

156. 13-methyl-3-hydroxy-tetra-decanoyl-ACP hydro-lyase (rxn05402_c0), EC 4.2.1.0
   13-methyl-3-hydroxy-tetra-decanoyl-ACP → H2O + 13-methyl-trans-tetra-dec-2-enoyl-ACP  (cytosol_0)
   Genes: unknown gene

157. 13-methyl-trans-tetra-dec-2-enoyl-ACP:NAD+ oxidoreductase (A-specific) (rxn05443_c0), EC 1.3.1.0
   NADH + H+ + 13-methyl-trans-tetra-dec-2-enoyl-ACP → NAD + 13-methyl-tetra-decanoyl-ACP  (cytosol_0)
   Genes: fig|220668.9.peg.1420

158. 13-methyl-tetra-decanoyl-ACP:malonyl-[acyl-carrier-protein] C-acyltransferase (decarboxylating) (rxn05404_c0), EC 2.3.1.0
   Malonyl-acyl-carrierprotein- + 13-methyl-tetra-decanoyl-ACP → CO2 + ACP + 15-methyl-3-oxo-hexa-decanoyl-ACP  (cytosol_0)
   Genes: fig|220668.9.peg.1414 and (fig|220668.9.peg.492 or fig|220668.9.peg.1410)

159. 15-methyl-3-oxo-hexa-decanoyl-ACP:NADP+ oxidoreductase (rxn05405_c0), EC 1.1.1.0
   15-methyl-3-oxo-hexa-decanoyl-ACP + NADPH + H+ → NADP + 15-methyl-3-hydroxy-hexa-decanoyl-ACP  (cytosol_0)
   Genes: unknown gene

160. 15-methyl-3-hydroxy-hexa-decanoyl-ACP hydro-lyase (rxn05406_c0), EC 4.2.1.0
   15-methyl-3-hydroxy-hexa-decanoyl-ACP → H2O + 15-methyl-trans-hexa-dec-2-enoyl-ACP  (cytosol_0)
   Genes: unknown gene

161. 15-methyl-trans-hexa-dec-2-enoyl-ACP:NAD+ oxidoreductase (A-specific) (rxn05444_c0), EC 1.3.1.0
   NADH + H+ + 15-methyl-trans-hexa-dec-2-enoyl-ACP → NAD + 15-methyl-hexa-decanoyl-ACP  (cytosol_0)
   Genes: fig|220668.9.peg.1420

162. 4-methyl-3-oxo-hexanoyl-ACP:NADP+ oxidoreductase (rxn05360_c0), EC 1.1.1.0
   H+ + 4-methyl-3-oxo-hexanoyl-ACP + NADPH → 4-methyl-3-hydroxy-hexanoyl-ACP + NADP  (cytosol_0)
   Genes: unknown gene

163. 4-methyl-3-hydroxy-hexanoyl-ACP hydro-lyase (rxn05361_c0), EC 4.2.1.0
   4-methyl-3-hydroxy-hexanoyl-ACP → H2O + 4-methyl-trans-hex-2-enoyl-ACP  (cytosol_0)
   Genes: unknown gene

164. 4-methyl-trans-hex-2-enoyl-ACP:NAD+ oxidoreductase (A-specific) (rxn05433_c0), EC 1.3.1.0
   NADH + H+ + 4-methyl-trans-hex-2-enoyl-ACP → NAD + 4-methyl-hexanoyl-ACP  (cytosol_0)
   Genes: fig|220668.9.peg.1420

165. 4-methyl-hexanoyl-ACP:malonyl-[acyl-carrier-protein] C-acyltransferase (decarboxylating) (rxn05363_c0), EC 2.3.1.0
   Malonyl-acyl-carrierprotein- + 4-methyl-hexanoyl-ACP → CO2 + ACP + 6-methyl-3-oxo-octanoyl-ACP  (cytosol_0)
   Genes: (fig|220668.9.peg.492 or fig|220668.9.peg.1410) and fig|220668.9.peg.1414

166. 6-methyl-3-oxo-octanoyl-ACP:NADP+ oxidoreductase (rxn05364_c0), EC 1.1.1.0
   H+ + NADPH + 6-methyl-3-oxo-octanoyl-ACP → 6-methyl-3-hydroxy-octanoyl-ACP + NADP  (cytosol_0)
   Genes: unknown gene

167. 6-methyl-3-hydroxy-octanoyl-ACP hydro-lyase (rxn05365_c0), EC 4.2.1.0
   6-methyl-3-hydroxy-octanoyl-ACP → 6-methyl-trans-oct-2-enoyl-ACP + H2O  (cytosol_0)
   Genes: unknown gene

168. 6-methyl-trans-oct-2-enoyl-ACP:NAD+ oxidoreductase (A-specific) (rxn05434_c0), EC 1.3.1.0
   NADH + H+ + 6-methyl-trans-oct-2-enoyl-ACP → NAD + 6-methyl-octanoyl-ACP  (cytosol_0)
   Genes: fig|220668.9.peg.1420

169. 6-methyl-octanoyl-ACP:malonyl-[acyl-carrier-protein] C-acyltransferase (decarboxylating) (rxn05367_c0), EC 2.3.1.0
   Malonyl-acyl-carrierprotein- + 6-methyl-octanoyl-ACP → CO2 + ACP + 8-methyl-3-oxo-decanoyl-ACP  (cytosol_0)
   Genes: (fig|220668.9.peg.1410 or fig|220668.9.peg.492) and fig|220668.9.peg.1414

170. 8-methyl-3-oxo-decanoyl-ACP:NADP+ oxidoreductase (rxn05368_c0), EC 1.1.1.0
   NADPH + H+ + 8-methyl-3-oxo-decanoyl-ACP → NADP + 8-methyl-3-hydroxy-decanoyl-ACP  (cytosol_0)
   Genes: unknown gene

171. 8-methyl-3-hydroxy-decanoyl-ACP hydro-lyase (rxn05369_c0), EC 4.2.1.0
   8-methyl-3-hydroxy-decanoyl-ACP → H2O + 8-methyl-trans-dec-2-enoyl-ACP  (cytosol_0)
   Genes: unknown gene

172. 8-methyl-trans-dec-2-enoyl-ACP:NAD+ oxidoreductase (A-specific) (rxn05435_c0), EC 1.3.1.0
   NADH + H+ + 8-methyl-trans-dec-2-enoyl-ACP → NAD + 8-methyl-decanoyl-ACP  (cytosol_0)
   Genes: fig|220668.9.peg.1420

173. 8-methyl-decanoyl-ACP:malonyl-[acyl-carrier-protein] C-acyltransferase (decarboxylating) (rxn05371_c0), EC 2.3.1.0
   Malonyl-acyl-carrierprotein- + 8-methyl-decanoyl-ACP → CO2 + ACP + 10-methyl-3-oxo-dodecanoyl-ACP  (cytosol_0)
   Genes: (fig|220668.9.peg.492 or fig|220668.9.peg.1410) and fig|220668.9.peg.1414

174. 10-methyl-3-oxo-dodecanoyl-ACP:NADP+ oxidoreductase (rxn05372_c0), EC 1.1.1.0
   H+ + NADPH + 10-methyl-3-oxo-dodecanoyl-ACP → 10-methyl-3-hydroxy-dodecanoyl-ACP + NADP  (cytosol_0)
   Genes: unknown gene

175. 10-methyl-3-hydroxy-dodecanoyl-ACP hydro-lyase (rxn05373_c0), EC 4.2.1.0
   10-methyl-3-hydroxy-dodecanoyl-ACP → H2O + 10-methyl-trans-dodec-2-enoyl-ACP  (cytosol_0)
   Genes: unknown gene

176. 10-methyl-trans-dodec-2-enoyl-ACP:NAD+ oxidoreductase (A-specific) (rxn05436_c0), EC 1.3.1.0
   NADH + H+ + 10-methyl-trans-dodec-2-enoyl-ACP → NAD + 10-methyl-dodecanoyl-ACP  (cytosol_0)
   Genes: fig|220668.9.peg.1420

177. 10-methyl-dodecanoyl-ACP:malonyl-[acyl-carrier-protein] C-acyltransferase (decarboxylating) (rxn05375_c0), EC 2.3.1.0
   Malonyl-acyl-carrierprotein- + 10-methyl-dodecanoyl-ACP → CO2 + ACP + 12-methyl-3-oxo-tetra-decanoyl-ACP  (cytosol_0)
   Genes: fig|220668.9.peg.1414 and (fig|220668.9.peg.492 or fig|220668.9.peg.1410)

178. 12-methyl-3-oxo-tetra-decanoyl-ACP:NADP+ oxidoreductase (rxn05376_c0), EC 1.1.1.0
   H+ + 12-methyl-3-oxo-tetra-decanoyl-ACP + NADPH → 12-methyl-3-hydroxy-tetra-decanoyl-ACP + NADP  (cytosol_0)
   Genes: unknown gene

179. 12-methyl-3-hydroxy-tetra-decanoyl-ACP hydro-lyase (rxn05377_c0), EC 4.2.1.0
   12-methyl-3-hydroxy-tetra-decanoyl-ACP → 12-methyl-trans-tetra-dec-2-enoyl-ACP + H2O  (cytosol_0)
   Genes: unknown gene

180. 12-methyl-trans-tetra-dec-2-enoyl-ACP:NAD+ oxidoreductase (A-specific) (rxn05437_c0), EC 1.3.1.0
   NADH + H+ + 12-methyl-trans-tetra-dec-2-enoyl-ACP → NAD + 12-methyl-tetra-decanoyl-ACP  (cytosol_0)
   Genes: fig|220668.9.peg.1420

181. 12-methyl-tetra-decanoyl-ACP:malonyl-[acyl-carrier-protein] C-acyltransferase (decarboxylating) (rxn05379_c0), EC 2.3.1.0
   Malonyl-acyl-carrierprotein- + 12-methyl-tetra-decanoyl-ACP → CO2 + ACP + 14-methyl-3-oxo-hexa-decanoyl-ACP  (cytosol_0)
   Genes: fig|220668.9.peg.1414 and (fig|220668.9.peg.492 or fig|220668.9.peg.1410)

182. 14-methyl-3-oxo-hexa-decanoyl-ACP:NADP+ oxidoreductase (rxn05380_c0), EC 1.1.1.0
   H+ + 14-methyl-3-oxo-hexa-decanoyl-ACP + NADPH → 14-methyl-3-hydroxy-hexa-decanoyl-ACP + NADP  (cytosol_0)
   Genes: unknown gene

183. 14-methyl-3-hydroxy-hexa-decanoyl-ACP hydro-lyase (rxn05381_c0), EC 4.2.1.0
   14-methyl-3-hydroxy-hexa-decanoyl-ACP → H2O + 14-methyl-trans-hexa-dec-2-enoyl-ACP  (cytosol_0)
   Genes: unknown gene

184. 14-methyl-trans-hexa-dec-2-enoyl-ACP:NAD+ oxidoreductase (A-specific) (rxn05438_c0), EC 1.3.1.0
   NADH + H+ + 14-methyl-trans-hexa-dec-2-enoyl-ACP → NAD + 14-methyl-hexa-decanoyl-ACP  (cytosol_0)
   Genes: fig|220668.9.peg.1420

185. DNA replication (rxn13783_c0)
   → DNA replication  (cytosol_0)
   Genes: fig|220668.9.peg.2 and fig|220668.9.peg.8 and fig|220668.9.peg.6 and fig|220668.9.peg.1593 and fig|220668.9.peg.5 and fig|220668.9.peg.1 and fig|220668.9.peg.1600 and unknown gene and fig|220668.9.peg.965 and fig|220668.9.peg.1379 and fig|220668.9.peg.1559 and fig|220668.9.peg.1363 and fig|220668.9.peg.586 and unknown genes and fig|220668.9.peg.1273 and unknown gene and fig|220668.9.peg.592 and unknown genes and fig|220668.9.peg.1583 and fig|220668.9.peg.1592 and fig|220668.9.peg.1802

186. ATP:guanidinoethyyl-methyl-phosphate phosphotransferase (rxn03046_c0), EC 2.7.3.7
   ATP + Guanidinoethyl methyl phosphate ⇌ ADP + H+ + N'-Phosphoguanidinoethyl methyl phosphate  (cytosol_0)
   Genes: fig|220668.9.peg.716

187. ATP:D-ribose-5-phosphate 1-phosphotransferase (rxn00771_c0), EC 2.7.1.18
   ATP + H+ + ribose-5-phosphate ⇌ ADP + Ribose 1,5-bisphosphate  (cytosol_0)
   Genes: fig|220668.9.peg.2011

188. isopentadecanoyl-lipoteichoic acid synthesis (n=24), linked, glucose substituted (rxn10304_c0), EC 2.4.1.52
   24 UDP-glucose + Isopentadecanoyllipoteichoic acid (n=24), linked, unsubstituted ⇌ 24 UDP + Isopentadecanoyllipoteichoic acid (n=24), linked, glucose substituted  (cytosol_0)
   Genes: fig|220668.9.peg.1105 or fig|220668.9.peg.1099 or fig|220668.9.peg.1106 or fig|220668.9.peg.1104

189. Deoxylimonate A-ring-lactonohydrolase (rxn06488_c0), EC 3.1.1.46
   H2O + Deoxylimonate ⇌ H+ + Deoxylimononic acid D-ring-lactone  (cytosol_0)
   Genes: fig|220668.9.peg.1133

190. isohexadecanoyl-phosphatidate cytidylyltransferase (rxn10225_c0), EC 2.7.7.41
   CTP + 1,2-diisohexadecanoyl-sn-glycerol 3-phosphate ⇌ PPi + H+ + CDP-1,2-diisohexadecanoylglycerol  (cytosol_0)
   Genes: fig|220668.9.peg.1735

191. rxn03463 (rxn03463_c0), EC 2.4.99.8
   CMP-N-acetylneuraminate + GT1a ⇌ CMP + H+ + GQ1  (cytosol_0)
   Genes: fig|220668.9.peg.1351

192. Acylneuraminyl hydrolase (rxn03465_c0), EC 3.2.1.18
   Neu5Ac + GT1b ⇌ H2O + GQ1  (cytosol_0)
   Genes: fig|220668.9.peg.3029

193. Lactose galactohydrolase (rxn00816_c0), EC 3.2.1.108, 3.2.1.23
   H2O + LACT ⇌ D-Glucose + Galactose  (cytosol_0)
   Genes: fig|220668.9.peg.2899 or fig|220668.9.peg.2886 or fig|220668.9.peg.2900 or fig|220668.9.peg.2886

194. Maltodextrin glucosidase (maltopentaose) (rxn08934_c0)
   H2O + Maltopentaose ⇌ D-Glucose + Maltotetraose  (cytosol_0)
   Genes: fig|220668.9.peg.159 or fig|220668.9.peg.156 or fig|220668.9.peg.3028 or fig|220668.9.peg.142

195. Maltodextrin glucosidase (maltohexaose) (rxn08935_c0)
   H2O + Maltohexaose ⇌ D-Glucose + Maltopentaose  (cytosol_0)
   Genes: fig|220668.9.peg.3028 or fig|220668.9.peg.142 or fig|220668.9.peg.156 or fig|220668.9.peg.159

196. Maltodextrin glucosidase (maltotetraose) (rxn08933_c0)
   H2O + Maltotetraose ⇌ D-Glucose + Amylotriose  (cytosol_0)
   Genes: fig|220668.9.peg.142 or fig|220668.9.peg.3028 or fig|220668.9.peg.156 or fig|220668.9.peg.159

197. D glucose aldose ketose isomerase (rxn00223_c0), EC 5.3.1.5
   D-Glucose ⇌ D-Fructose  (cytosol_0)
   Genes: fig|220668.9.peg.2107

198. ATP:D-fructose 6-phosphotransferase (rxn00547_c0), EC 2.7.1.1, 2.7.1.4
   ATP + D-Fructose ⇌ ADP + H+ + D-fructose-6-phosphate  (cytosol_0)
   Genes: fig|220668.9.peg.152 or fig|220668.9.peg.3036

199. ITP:D-fructose-6-phosphate 1-phosphotransferase (rxn00557_c0), EC 2.7.1.11
   ITP + D-fructose-6-phosphate ⇌ H+ + IDP + D-fructose-1,6-bisphosphate  (cytosol_0)
   Genes: fig|220668.9.peg.1121 or fig|220668.9.peg.857

200. UTP:D-fructose-6-phosphate 1-phosphotransferase (rxn00556_c0), EC 2.7.1.11
   UTP + D-fructose-6-phosphate ⇌ UDP + H+ + D-fructose-1,6-bisphosphate  (cytosol_0)
   Genes: fig|220668.9.peg.857 or fig|220668.9.peg.1121

201. ADP:D-fructose-6-phosphate 1-phosphotransferase (rxn04043_c0), EC 2.7.1.146
   ADP + D-fructose-6-phosphate ⇌ AMP + 2 H+ + D-fructose-1,6-bisphosphate  (cytosol_0)
   Genes: fig|220668.9.peg.412 or fig|220668.9.peg.1904 or fig|220668.9.peg.3058

202. CTP:D-fructose-6-phosphate 1-phosphotransferase (rxn00554_c0), EC 2.7.1.11
   CTP + D-fructose-6-phosphate ⇌ H+ + CDP + D-fructose-1,6-bisphosphate  (cytosol_0)
   Genes: fig|220668.9.peg.1121 or fig|220668.9.peg.857

203. D-Mannitol-1-phosphate:NAD+ 5-oxidoreductase (rxn00546_c0), EC 1.1.1.17
   NAD + D-mannitol-1-phosphate ⇌ NADH + H+ + D-fructose-6-phosphate  (cytosol_0)
   Genes: fig|220668.9.peg.194 or fig|220668.9.peg.194

204. D mannose 6 phosphate aldose ketose isomerase (rxn00559_c0), EC 5.3.1.8
   D-mannose-6-phosphate ⇌ D-fructose-6-phosphate  (cytosol_0)
   Genes: fig|220668.9.peg.2014

205. D glucose 6 phosphate aldose ketose isomerase (rxn00558_c0), EC 5.3.1.9
   D-glucose-6-phosphate ⇌ D-fructose-6-phosphate  (cytosol_0)
   Genes: fig|220668.9.peg.2107

206. Maltodextrin glucosidase (maltoheptaose) (rxn08936_c0)
   H2O + Maltoheptaose ⇌ D-Glucose + Maltohexaose  (cytosol_0)
   Genes: fig|220668.9.peg.159 or fig|220668.9.peg.3028 or fig|220668.9.peg.142 or fig|220668.9.peg.156

207. beta-glucosidase (methyl-alpha-D-glucoside) (rxn09978_c0), EC 3.2.1.21
   H2O + alpha-Methyl-D-glucoside ⇌ D-Glucose + Methanol  (cytosol_0)
   Genes: fig|220668.9.peg.3029

208. beta-glucosidase (rxn09979_c0), EC 3.2.1.21
   H2O + beta-Methylglucoside ⇌ D-Glucose + Methanol  (cytosol_0)
   Genes: fig|220668.9.peg.3029

209. Gal beta1 3GalNAc beta1 4Gal beta1 4Glc beta1 1Cer galactohydrolase (rxn03462_c0), EC 3.2.1.23
   H2O + GA1 ⇌ Galactose + GA2  (cytosol_0)
   Genes: fig|220668.9.peg.2886

210. rxn06752 (rxn06752_c0), EC 3.2.1.18
   H2O + GM2 ⇌ Neu5Ac + GA2  (cytosol_0)
   Genes: fig|220668.9.peg.3029

211. rxn06394 (rxn06394_c0), EC 3.2.1.18
   Neu5Ac + LacCer ⇌ H2O + GM3  (cytosol_0)
   Genes: fig|220668.9.peg.3029

212. rxn03467 (rxn03467_c0), EC 3.2.1.18
   H2O + GT1b ⇌ Neu5Ac + GD1b  (cytosol_0)
   Genes: fig|220668.9.peg.3029

213. rxn06760 (rxn06760_c0), EC 3.2.1.18
   Neu5Ac + GM1 ⇌ H2O + GD1a  (cytosol_0)
   Genes: fig|220668.9.peg.3029

214. rxn03185 (rxn03185_c0), EC 2.4.99.8
   CMP-N-acetylneuraminate + GD1a ⇌ CMP + H+ + GT1b  (cytosol_0)
   Genes: fig|220668.9.peg.1351

215. rxn06759 (rxn06759_c0), EC 2.4.99.8
   CMP-N-acetylneuraminate + GM1 ⇌ CMP + H+ + GD1b  (cytosol_0)
   Genes: fig|220668.9.peg.1351

216. ATP:nucleoside-phosphate phosphotransferase (rxn05814_c0), EC 2.7.4.4
   ATP + Nucleoside phosphate ⇌ ADP + NDP  (cytosol_0)
   Genes: fig|220668.9.peg.1360

217. myristoyl-lipoteichoic acid synthesis (n=24), unlinked, D-alanine substituted (rxn10317_c0)
   24 ATP + 24 D-Alanine + Myristoyllipoteichoic acid (n=24), linked, unsubstituted → 24 PPi + 24 AMP + 50 H+ + Myristoyllipoteichoic acid (n=24), linked, D-alanine substituted  (cytosol_0)
   Genes: fig|220668.9.peg.1703

218. L-Serine hydro-lyase (adding homocysteine) (rxn00953_c0), EC 4.2.1.22
   L-Serine + Homocysteine ⇌ H2O + Cystathionine  (cytosol_0)
   Genes: fig|220668.9.peg.212 or fig|220668.9.peg.212

219. CDP-diacylglycerol synthetase (n-C14:1) (rxn08308_c0), EC 2.7.7.41
   CTP + 1,2-ditetradec-7-enoyl-sn-glycerol 3-phosphate ⇌ PPi + H+ + CDP-1,2-ditetradec-7-enoylglycerol  (cytosol_0)
   Genes: fig|220668.9.peg.1735

220. quinone reductase (rxn08976_c0), EC 1.6.5.2, 1.6.5.3
   NADH + H+ + 2-Demethylmenaquinone 8 → NAD + 2-Demethylmenaquinol 8  (cytosol_0)
   Genes: fig|220668.9.peg.266

221. rxn02687 (rxn02687_c0), EC 1.1.1.379, 1.2.1.-
   NAD + (R)-Mandelate ⇌ NADH + H+ + Benzoylformate  (cytosol_0)
   Genes: fig|220668.9.peg.2160 or fig|220668.9.peg.1132

222. ATP sedoheptulose 1 phosphotransferase (rxn02703_c0), EC 2.7.1.3
   ATP + Volemulose ⇌ ADP + Sedoheptulose 1-phosphate  (cytosol_0)
   Genes: fig|220668.9.peg.773

223. reduced riboflavin NAD plus oxidoreductase (rxn08521_c0), EC 1.5.1.30, 1.5.1.41
   NADH + 2 H+ + Riboflavin ⇌ NAD + Reduced riboflavin  (cytosol_0)
   Genes: fig|220668.9.peg.1348

224. 2-Acetolactate carboxy-lyase (rxn02113_c0), EC 4.1.1.5
   H+ + ALCTT → CO2 + ACTN  (cytosol_0)
   Genes: fig|220668.9.peg.1715

225. NAD kinase (dTTP) (rxn10060_c0), EC 2.7.1.23
   NAD + TTP ⇌ NADP + H+ + dTDP  (cytosol_0)
   Genes: fig|220668.9.peg.1877

226. methionyl aminopeptidase (rxn12638_c0)
   H2O + gly-pro-L → Glycine + L-Proline  (cytosol_0)
   Genes: fig|220668.9.peg.213 or fig|220668.9.peg.1344

227. isotetradecanoyl-phosphatidate cytidylyltransferase (rxn10222_c0), EC 2.7.7.41
   CTP + 1,2-diisotetradecanoyl-sn-glycerol 3-phosphate ⇌ PPi + H+ + CDP-1,2-diisotetradecanoylglycerol  (cytosol_0)
   Genes: fig|220668.9.peg.1735